One subsystem of SRR9275333.asm1 (Gibbons-Lab/2021_microbiome_course_data), a genome-scale metabolic model of an organism or community that the file does not name: 5 reactions and 3 genes.
The model file names no subsystems; reactions are grouped by the subsystem or pathway that their identifiers have in BiGG, VMH, KEGG or MetaCyc, so a group may be only a fragment of its pathway.

- 3-Methylbut-2-enoyl-CoA + ATP + Bicarbonate => 3-Methylglutaconyl-CoA + ADP + H+ + Phosphate in the cytosol. Methylcrotonoyl-CoA carboxylase (EC 6.4.1.4), encoded by k141_26_8 or (k141_26_7 and k141_26_8).
- 3-Methylglutaconyl-CoA + H2O <=> Hydroxymethylglutaryl CoA in the cytosol. Methylglutaconyl-CoA hydratase (EC 4.2.1.18), no gene assigned.
- 4-Methyl-2-oxopentanoate + Coenzyme A + Nicotinamide adenine dinucleotide <=> CO2 + Isovaleryl-CoA + Nicotinamide adenine dinucleotide - reduced in the cytosol. 2-oxoisovalerate dehydrogenase (acylating; 4-methyl-2-oxopentaoate) (EC 1.2.1.25), encoded by k141_60_117.
- 3-Methyl-2-oxobutanoate + Coenzyme A + Nicotinamide adenine dinucleotide => CO2 + Isobutyryl-CoA + Nicotinamide adenine dinucleotide - reduced in the cytosol. 2-oxoisovalerate dehydrogenase (acylating; 3-methyl-2-oxobutanoate) (EC 1.2.1.25), encoded by k141_60_117.
- (S)-3-Methyl-2-oxopentanoate + Coenzyme A + Nicotinamide adenine dinucleotide => 2-Methylbutanoyl-CoA + CO2 + Nicotinamide adenine dinucleotide - reduced in the cytosol. 2-oxoisovalerate dehydrogenase (acylating; 3-methyl-2-oxopentanoate) (EC 1.2.1.25), encoded by k141_60_117.

Subsystem: Valine, leucine and isoleucine degradation